One subsystem of N2E2_metabolic_model_Dmed_v2_KBase_model (oerbilgin/sandbox), a genome-scale metabolic model of an organism or community that the file does not name: 47 reactions and 52 genes.
The model file names no subsystems; reactions are grouped by the subsystem or pathway that their identifiers have in BiGG, VMH, KEGG or MetaCyc, so a group may be only a fragment of its pathway.

1. ATP:CMP phosphotransferase, EC 2.7.4.14, 2.7.4.25
   ATP + CMP + H+ <-> ADP + CDP  (cytosol_0)
   Genes: N2E2_annotated_genome.CDS.11602

2. 2'-Deoxycytidine diphosphate:oxidized-thioredoxin 2'-oxidoreductase, EC 1.17.4.1
   CDP + trdrd -> H2O + dCDP + trdox  (cytosol_0)
   Genes: ((N2E2_annotated_genome.CDS.11185)) or ((N2E2_annotated_genome.CDS.10739))

3. ATP dCDP phosphotransferase, EC 2.7.4.6
   ATP + dCDP <-> ADP + dCTP  (cytosol_0)
   Genes: N2E2_annotated_genome.CDS.6410

4. dCTP aminohydrolase, EC 3.5.4.13
   H2O + H+ + dCTP -> NH3 + dUTP  (cytosol_0)
   Genes: N2E2_annotated_genome.CDS.6177

5. ATP dUDP phosphotransferase, EC 2.7.4.6
   ATP + dUDP <-> ADP + dUTP  (cytosol_0)
   Genes: N2E2_annotated_genome.CDS.6410

6. dUTP nucleotidohydrolase, EC 3.6.1.19, 3.6.1.23
   H2O + dUTP -> PPi + 2 H+ + dUMP  (cytosol_0)
   Genes: ((N2E2_annotated_genome.CDS.10490)) or ((N2E2_annotated_genome.CDS.8059))

7. ATP dUMP phosphotransferase, EC 2.7.4.4, 2.7.4.9
   ATP + H+ + dUMP <-> ADP + dUDP  (cytosol_0)
   Genes: N2E2_annotated_genome.CDS.10476

8. 2 Deoxyuridine 5 monophosphate phosphohydrolase, EC 3.1.3.5
   H2O + dUMP -> Phosphate + Deoxyuridine  (cytosol_0)
   Genes: ((N2E2_annotated_genome.CDS.11552)) or ((N2E2_annotated_genome.CDS.6256))

9. deoxyuridine:orthophosphate 2-deoxy-D-ribosyltransferase, EC 2.4.2.1, 2.4.2.23, 2.4.2.3
   Phosphate + Deoxyuridine <-> Uracil + deoxyribose-1-phosphate  (cytosol_0)
   Genes: N2E2_annotated_genome.CDS.10688

10. uracil hydro lyase adding D ribose 5 phosphatepseudouridine 5 phosphate forming, EC 3.2.-.-, 4.2.1.70
   Uracil + ribose-5-phosphate -> H2O + Pseudouridine 5'-phosphate  (cytosol_0)
   Genes: ((N2E2_annotated_genome.CDS.6192 or N2E2_annotated_genome.CDS.7299) and (N2E2_annotated_genome.CDS.6591)) or ((N2E2_annotated_genome.CDS.11369) and (N2E2_annotated_genome.CDS.5983) and (N2E2_annotated_genome.CDS.11300) and (N2E2_annotated_genome.CDS.8105) and (N2E2_annotated_genome.CDS.11191) and (N2E2_annotated_genome.CDS.9701))

11. UMP diphosphate phospho alpha D ribosyltransferase, EC 2.4.2.9
   Uracil + PRPP -> PPi + H+ + UMP  (cytosol_0)
   Genes: (N2E2_annotated_genome.CDS.10743 or N2E2_annotated_genome.CDS.10511) and (N2E2_annotated_genome.CDS.10743)

12. Uridine 5'-monophosphate phosphohydrolase, EC 3.1.3.5
   H2O + UMP -> Phosphate + Uridine  (cytosol_0)
   Genes: N2E2_annotated_genome.CDS.11552

13. ATP UMP phosphotransferase, EC 2.7.4.14, 2.7.4.22, 2.7.4.4
   ATP + H+ + UMP <-> ADP + UDP  (cytosol_0)
   Genes: ((N2E2_annotated_genome.CDS.6321)) or ((N2E2_annotated_genome.CDS.10476))

14. 5,6-Dihydrouracil:NADP+ oxidoreductase, EC 1.3.1.2
   NADP + Hydrouracil <-> NADPH + H+ + Uracil  (cytosol_0)
   Genes: N2E2_annotated_genome.CDS.7759

15. thymidine phosphate deoxy alpha D ribosyltransferase, EC 2.4.2.2, 2.4.2.4
   Phosphate + Thymidine <-> Thymine + deoxyribose-1-phosphate  (cytosol_0)
   Genes: N2E2_annotated_genome.CDS.6584

16. 5,6-Dihydrothymine:NADP+ oxidoreductase, EC 1.3.1.2
   NADP + Dihydrothymine <-> NADPH + H+ + Thymine  (cytosol_0)
   Genes: N2E2_annotated_genome.CDS.7759

17. 5,10-Methylenetetrahydrofolate:dUMP C-methyltransferase, EC 2.1.1.45
   5-10-Methylenetetrahydrofolate + dUMP -> dTMP + Dihydrofolate  (cytosol_0)
   Genes: N2E2_annotated_genome.CDS.10020

18. Thymidylate 5'-phosphohydrolase, EC 3.1.3.35, 3.1.3.5
   H2O + dTMP -> Phosphate + Thymidine  (cytosol_0)
   Genes: N2E2_annotated_genome.CDS.11552

19. ATP:dTMP phosphotransferase, EC 2.7.4.12, 2.7.4.13, 2.7.4.9
   ATP + H+ + dTMP <-> ADP + dTDP  (cytosol_0)
   Genes: N2E2_annotated_genome.CDS.7963

20. ATP dTDP phosphotransferase, EC 2.7.4.6
   ATP + dTDP <-> ADP + TTP  (cytosol_0)
   Genes: N2E2_annotated_genome.CDS.6410

21. ATP dCMP phosphotransferase, EC 2.7.4.14, 2.7.4.25
   ATP + H+ + dCMP <-> ADP + dCDP  (cytosol_0)
   Genes: N2E2_annotated_genome.CDS.11602

22. NADPH oxidized thioredoxin oxidoreductase, EC 1.6.4.5, 1.8.1.9
   NADPH + H+ + trdox <-> NADP + trdrd  (cytosol_0)
   Genes: N2E2_annotated_genome.CDS.5900 or N2E2_annotated_genome.CDS.7545 or N2E2_annotated_genome.CDS.9257 or N2E2_annotated_genome.CDS.11619 or N2E2_annotated_genome.CDS.9422

23. 2 Deoxyuridine 5 triphosphate oxydized thioredoxin 2 oxidoreductase, EC 1.17.4.2
   CTP + trdrd -> H2O + dCTP + trdox  (cytosol_0)
   Genes: N2E2_annotated_genome.CDS.8015

24. 2 Deoxyuridine 5 triphosphate oxydized thioredoxin 2 oxidoreductase, EC 1.17.4.2
   UTP + trdrd -> H2O + dUTP + trdox  (cytosol_0)
   Genes: N2E2_annotated_genome.CDS.8015

25. 2 Deoxyuridine 5 diphosphate oxidized thioredoxin 2 oxidoreductase, EC 1.17.4.1
   UDP + trdrd -> H2O + dUDP + trdox  (cytosol_0)
   Genes: ((N2E2_annotated_genome.CDS.11185)) or ((N2E2_annotated_genome.CDS.10739))

26. ATP CDP phosphotransferase, EC 2.7.4.6
   ATP + CDP <-> ADP + CTP  (cytosol_0)
   Genes: N2E2_annotated_genome.CDS.6410

27. UTP:ammonia ligase(ADP-forming), EC 6.3.4.2
   ATP + NH3 + UTP <-> ADP + Phosphate + CTP + 2 H+  (cytosol_0)
   Genes: ((N2E2_annotated_genome.CDS.11315 or N2E2_annotated_genome.CDS.6267)) or ((N2E2_annotated_genome.CDS.11409))

28. CTP aminohydrolase, EC 3.5.4.13
   H2O + CTP + H+ -> NH3 + UTP  (cytosol_0)
   Genes: N2E2_annotated_genome.CDS.6177

29. UTP L glutamine amido ligase ADP forming, EC 6.3.4.2
   H2O + ATP + L-Glutamine + UTP -> ADP + Phosphate + L-Glutamate + CTP + 2 H+  (cytosol_0)
   Genes: ((N2E2_annotated_genome.CDS.6267 or N2E2_annotated_genome.CDS.11315)) or ((N2E2_annotated_genome.CDS.11409))

30. ATP UDP phosphotransferase, EC 2.7.4.6
   ATP + UDP <-> ADP + UTP  (cytosol_0)
   Genes: N2E2_annotated_genome.CDS.6410

31. 2'-Deoxycytidine 5'-monophosphate phosphohydrolase, EC 3.1.3.-, 3.1.3.5
   H2O + dCMP -> Phosphate + Deoxycytidine  (cytosol_0)
   Genes: N2E2_annotated_genome.CDS.11552

32. Deoxycytidine aminohydrolase, EC 3.5.4.14, 3.5.4.5
   H2O + H+ + Deoxycytidine -> NH3 + Deoxyuridine  (cytosol_0)
   Genes: N2E2_annotated_genome.CDS.9619

33. Cytosine aminohydrolase, EC 3.5.4.1
   H2O + H+ + Cytosine -> NH3 + Uracil  (cytosol_0)
   Genes: N2E2_annotated_genome.CDS.7261

34. Orotidine 5 phosphate diphosphate phospho alpha D ribosyl transferase, EC 2.4.2.10
   PRPP + Orotate -> PPi + H+ + Orotidylic acid  (cytosol_0)
   Genes: ((N2E2_annotated_genome.CDS.10484)) or ((N2E2_annotated_genome.CDS.7306))

35. orotidine 5 phosphate carboxy lyase UMP forming, EC 4.1.1.23
   H+ + Orotidylic acid -> CO2 + UMP  (cytosol_0)
   Genes: N2E2_annotated_genome.CDS.8710

36. (S)-Dihydroorotate amidohydrolase, EC 3.5.2.3
   H2O + S-Dihydroorotate <-> H+ + N-Carbamoyl-L-aspartate  (cytosol_0)
   Genes: ((N2E2_annotated_genome.CDS.10741 or N2E2_annotated_genome.CDS.11412)) or ((N2E2_annotated_genome.CDS.7070))

37. Cytidine-5'-monophosphate phosphohydrolase, EC 3.1.3.5, 3.1.3.91
   H2O + CMP -> Phosphate + Cytidine  (cytosol_0)
   Genes: N2E2_annotated_genome.CDS.11552

38. ITP:cytidine 5'-phosphotransferase, EC 2.7.1.48
   ITP + Cytidine <-> CMP + H+ + IDP  (cytosol_0)
   Genes: N2E2_annotated_genome.CDS.11602

39. Cytidine aminohydrolase, EC 3.5.4.5
   H2O + H+ + Cytidine -> NH3 + Uridine  (cytosol_0)
   Genes: N2E2_annotated_genome.CDS.9619

40. 5-Methylcytosine aminohydrolase, EC 3.5.4.1
   H2O + H+ + 5-Methylcytosine -> NH3 + Thymine  (cytosol_0)
   Genes: N2E2_annotated_genome.CDS.7261

41. P1 P4 bis5 uridyl tetraphosphate uridylohydrolase, EC 3.6.1.17
   H2O + UppppU -> UTP + H+ + UMP  (cytosol_0)
   Genes: N2E2_annotated_genome.CDS.5074 or N2E2_annotated_genome.CDS.8844

42. hydrogen carbonate L glutamine amido ligase ADP forming carbamate phosphorylating, EC 6.3.5.5
   H2O + 2 ATP + L-Glutamine + H2CO3 -> 2 ADP + Phosphate + L-Glutamate + 2 H+ + Carbamoylphosphate  (cytosol_0)
   Genes: (N2E2_annotated_genome.CDS.6605) and (N2E2_annotated_genome.CDS.6606)

43. Carbamoyl-phosphate:L-aspartate carbamoyltransferase, EC 2.1.3.2
   L-Aspartate + Carbamoylphosphate -> Phosphate + H+ + N-Carbamoyl-L-aspartate  (cytosol_0)
   Genes: N2E2_annotated_genome.CDS.10742

44. 5,6-Dihydrouracil amidohydrolase, EC 3.5.2.2
   H2O + Hydrouracil -> H+ + 3-Ureidopropanoate  (cytosol_0)
   Genes: ((N2E2_annotated_genome.CDS.7761)) or ((N2E2_annotated_genome.CDS.9520))

45. N-Carbamoyl-beta-alanine amidohydrolase, EC 3.5.1.6
   H2O + 2 H+ + 3-Ureidopropanoate -> CO2 + NH3 + beta-Alanine  (cytosol_0)
   Genes: N2E2_annotated_genome.CDS.7763

46. 5,6-Dihydrothymine amidohydrolase, EC 3.5.2.2
   H2O + Dihydrothymine -> H+ + 3-Ureidoisobutyrate  (cytosol_0)
   Genes: ((N2E2_annotated_genome.CDS.7761)) or ((N2E2_annotated_genome.CDS.9520))

47. 3-Ureidoisobutyrate amidohydrolase, EC 3.5.1.6
   H2O + 2 H+ + 3-Ureidoisobutyrate -> CO2 + NH3 + 3-Aminoisobutanoate  (cytosol_0)
   Genes: N2E2_annotated_genome.CDS.7763

Genes: N2E2_annotated_genome.CDS.11602, N2E2_annotated_genome.CDS.6410, N2E2_annotated_genome.CDS.7763, N2E2_annotated_genome.CDS.11552, N2E2_annotated_genome.CDS.8015, N2E2_annotated_genome.CDS.8710, N2E2_annotated_genome.CDS.7261, N2E2_annotated_genome.CDS.10484, N2E2_annotated_genome.CDS.7306, N2E2_annotated_genome.CDS.10741, N2E2_annotated_genome.CDS.11412, N2E2_annotated_genome.CDS.7070, N2E2_annotated_genome.CDS.6584, N2E2_annotated_genome.CDS.6192, N2E2_annotated_genome.CDS.7299, N2E2_annotated_genome.CDS.6591, N2E2_annotated_genome.CDS.11369, N2E2_annotated_genome.CDS.5983, N2E2_annotated_genome.CDS.11300, N2E2_annotated_genome.CDS.8105, N2E2_annotated_genome.CDS.11191, N2E2_annotated_genome.CDS.9701, N2E2_annotated_genome.CDS.10743, N2E2_annotated_genome.CDS.10511, N2E2_annotated_genome.CDS.6267, N2E2_annotated_genome.CDS.11315, N2E2_annotated_genome.CDS.11409, N2E2_annotated_genome.CDS.10742, N2E2_annotated_genome.CDS.5074, N2E2_annotated_genome.CDS.8844, N2E2_annotated_genome.CDS.6177, N2E2_annotated_genome.CDS.6605, N2E2_annotated_genome.CDS.6606, N2E2_annotated_genome.CDS.10476, N2E2_annotated_genome.CDS.9619, N2E2_annotated_genome.CDS.7761, N2E2_annotated_genome.CDS.9520, N2E2_annotated_genome.CDS.7759, N2E2_annotated_genome.CDS.11185, N2E2_annotated_genome.CDS.10739, N2E2_annotated_genome.CDS.6256, N2E2_annotated_genome.CDS.6321, N2E2_annotated_genome.CDS.10688, N2E2_annotated_genome.CDS.10490, N2E2_annotated_genome.CDS.8059, N2E2_annotated_genome.CDS.7963, N2E2_annotated_genome.CDS.5900, N2E2_annotated_genome.CDS.7545, N2E2_annotated_genome.CDS.9257, N2E2_annotated_genome.CDS.11619, N2E2_annotated_genome.CDS.9422, N2E2_annotated_genome.CDS.10020

Subsystem: Pyrimidine metabolism